Aminobenzoate degradation in Aeromonas veronii AMC35
Subsystem of AGORA2 Aeromonas veronii AMC35, a genome-scale metabolic model of Aeromonas veronii AMC35, version 2.01. It holds 5 reactions and 11 genes.

reaction | equation | compartment | EC | gene rule | PMID
4 Hydroxybenzaldehyde NADP oxidoreductase | 4-Hydroxybenzaldehyde (iJN746) + H2O + NADP+ -> 4-hydroxybenzoate + 2 H+ + NADPH | cytosol | - | epd [WP_005335438.1] | -
4 hydroxybenzoate carboxy lyase phenol forming | 4-hydroxybenzoate + H+ <-> CO2 + Phenol | cytosol | - | HMPREF1170_RS06080 or WP_041235127.1 | -
Aryl dialkyl phosphate hydrolase | Aryl dialkyl phosphate + H2O <-> Dialkyl phosphate + H+ + Phenol | cytosol | - | HMPREF1170_RS13975 or WP_005361077.1 | -
4-Nitrophenyl phosphate phosphohydrolase | 4-nitrophenyl phosphate(2-) + H2O -> H+ + phosphate + 4-Hydroxynitrobenzene, p-Nitrophenol | cytosol | 3.1.3.1, 3.1.3.2, 3.1.3.41 | HMPREF1170_RS09615 or WP_005361456.1 or WP_005334065.1 or WP_005359578.1 or HMPREF1170_RS09620 | -
ATP:anthranilate N-adenylyltransferase | anthranilate + ATP <-> N-Adenylylanthranilate + Diphosphate | cytosol | - | HMPREF1170_RS07095 | -

Genes: epd, HMPREF1170_RS06080, WP_041235127.1, HMPREF1170_RS09615, WP_005361456.1, WP_005334065.1, WP_005359578.1, HMPREF1170_RS09620, HMPREF1170_RS07095, HMPREF1170_RS13975, WP_005361077.1